One subsystem of Staphylococcus_aureus_subsp._aureus_str._Newman_SEED_model (yw595/SEED), a genome-scale metabolic model of Staphylococcus aureus subsp. aureus str. Newman: 7 reactions and 7 genes.

1. N6-Acetyl-LL-2,6-diaminoheptanedioate amidohydrolase, EC 3.5.1.47
   H2O + N-acetyl-LL-2,6-diaminopimelate <=> Acetate + LL-2,6-Diaminopimelate  (cytosol)
   Genes: peg.1270

2. LL-2,6-Diaminoheptanedioate 2-epimerase, EC 5.1.1.7
   LL-2,6-Diaminopimelate <=> meso-2,6-Diaminopimelate  (cytosol)
   Genes: peg.1271

3. meso-2,6-Diaminoheptanedioate carboxy-lyase, EC 4.1.1.20
   H+ + meso-2,6-Diaminopimelate => CO2 + L-Lysine  (cytosol)
   Genes: peg.1272

4. L-Aspartate-4-semialdehyde hydro-lyase (adding pyruvate and, EC 4.2.1.52
   Pyruvate + L-Aspartate4-semialdehyde => 2 H2O + H+ + Dihydrodipicolinate  (cytosol)
   Genes: peg.1267

5. 2,3,4,5-Tetrahydrodipicolinate:NADP+ oxidoreductase, EC 1.3.1.26
   NADP + tetrahydrodipicolinate <=> NADPH + H+ + Dihydrodipicolinate  (cytosol)
   Genes: peg.1268

6. Acetyl-CoA:L-2,3,4,5-tetrahydrodipicolinate N2-acetyltransferase, EC 2.3.1.89
   H2O + Acetyl-CoA + tetrahydrodipicolinate <=> CoA + L-2-Acetamido-6-oxopimelate  (cytosol)
   Genes: peg.1269

7. Acetyl-L,L-diaminopimelate aminotransferase, EC 2.6.1.-
   2-Oxoglutarate + N-acetyl-LL-2,6-diaminopimelate <=> L-Glutamate + L-2-Acetamido-6-oxopimelate  (cytosol)
   Genes: peg.888

Genes: peg.1272, peg.1270, peg.1271, peg.1267, peg.1269, peg.1268, peg.888

Subsystem: Lysine Biosynthesis DAP Pathway